One subsystem of . (ModelSEED/MicrobiomeNotebooks), a genome-scale metabolic model of Coprococcus comes ATCC 27758: 15 reactions and 23 genes.
The model file names no subsystems; reactions are grouped by the subsystem or pathway that their identifiers have in BiGG, VMH, KEGG or MetaCyc, so a group may be only a fragment of its pathway.

1. ATP:oxaloacetate carboxy-lyase (transphosphorylating;phosphoenolpyruvate-forming), EC 4.1.1.49
   ATP + Oxaloacetate => ADP + CO2 + Phosphoenolpyruvate  (cytosol)
   Genes: GDGJDA_02930

2. ATP:pyruvate 2-O-phosphotransferase, EC 2.7.1.40
   ADP + Phosphoenolpyruvate + H+ => ATP + Pyruvate  (cytosol)
   Genes: GDGJDA_06840

3. (S)-Lactate:NAD+ oxidoreductase, EC 1.1.1.27
   NAD + L-Lactate <=> NADH + Pyruvate + H+  (cytosol)
   Genes: GDGJDA_13355 or GDGJDA_14005 or GDGJDA_13355

4. pyruvate:thiamin diphosphate acetaldehydetransferase (decarboxylating), EC 1.2.4.1, 2.2.1.6, 4.1.1.1
   Pyruvate + TPP + H+ => CO2 + 2-Hydroxyethyl-ThPP  (cytosol)
   Genes: GDGJDA_05405 or GDGJDA_05990 or GDGJDA_05400 or GDGJDA_10080

5. 2-phospho-D-glycerate hydro-lyase (phosphoenolpyruvate-forming), EC 4.2.1.11
   2-Phospho-D-glycerate <=> H2O + Phosphoenolpyruvate  (cytosol)
   Genes: GDGJDA_12545 or GDGJDA_12945

6. D-Glyceraldehyde-3-phosphate:NAD+ oxidoreductase(phosphorylating), EC 1.2.1.12, 1.2.1.59
   NAD + Phosphate + Glyceraldehyde3-phosphate <=> NADH + H+ + 1,3-Bisphospho-D-glycerate  (cytosol)
   Genes: GDGJDA_06805 or GDGJDA_10065

7. ATP:3-phospho-D-glycerate 1-phosphotransferase, EC 2.7.2.3
   ATP + 3-Phosphoglycerate <=> ADP + 1,3-Bisphospho-D-glycerate  (cytosol)
   Genes: GDGJDA_06810

8. D-glyceraldehyde-3-phosphate aldose-ketose-isomerase, EC 5.3.1.1
   Glyceraldehyde3-phosphate <=> Glycerone-phosphate  (cytosol)
   Genes: GDGJDA_06815

9. 2-Phospho-D-glycerate 2,3-phosphomutase, EC 5.4.2.1, 5.4.2.11, 5.4.2.12
   2-Phospho-D-glycerate <=> 3-Phosphoglycerate  (cytosol)
   Genes: GDGJDA_03080 or GDGJDA_03080 or GDGJDA_06820

10. Ethanol:NAD+ oxidoreductase, EC 1.1.1.1, 1.1.1.71
   NAD + Ethanol <=> NADH + H+ + Acetaldehyde  (cytosol)
   Genes: GDGJDA_05475 or GDGJDA_05860

11. Acetaldehyde:NAD+ oxidoreductase, EC 1.2.1.3, 1.2.1.5
   H2O + NAD + Acetaldehyde => NADH + Acetate + 2 H+  (cytosol)
   Genes: GDGJDA_09615

12. alpha-D-Glucose 1-phosphate 1,6-phosphomutase, EC 5.4.2.2, 5.4.2.5
   D-glucose-6-phosphate => Glucose-1-phosphate  (cytosol)
   Genes: GDGJDA_03295

13. D-glucose 1-epimerase, EC 5.1.3.3
   D-Glucose <=> beta-D-Glucose  (cytosol)
   Genes: GDGJDA_13665 or GDGJDA_15680

14. ATP:alpha-D-glucose 6-phosphotransferase, EC 2.7.1.1, 2.7.1.2
   ATP + ALPHA-D-GLUCOSE <=> ADP + H+ + 6-O-phosphonato-alpha-D-glucopyranose  (cytosol)
   Genes: GDGJDA_11210

15. phosphoglucose mutase, EC 5.4.2.2
   6-O-phosphonato-alpha-D-glucopyranose => Glucose-1-phosphate  (cytosol)
   Genes: GDGJDA_03295

Genes: GDGJDA_02930, GDGJDA_06840, GDGJDA_06805, GDGJDA_10065, GDGJDA_09615, GDGJDA_13355, GDGJDA_14005, GDGJDA_06815, GDGJDA_06810, GDGJDA_03080, GDGJDA_06820, GDGJDA_05475, GDGJDA_05860, GDGJDA_05405, GDGJDA_05990, GDGJDA_05400, GDGJDA_10080, GDGJDA_12545, GDGJDA_12945, GDGJDA_03295, GDGJDA_13665, GDGJDA_15680, GDGJDA_11210

Subsystem: Glycolysis / Gluconeogenesis